Pantothenate and CoA biosynthesis in Acidaminococcus fermentans DSM 20731
Subsystem of Acidaminococcus fermentans DSM 20731 (complicatedZ/CGP), a genome-scale metabolic model of Acidaminococcus fermentans DSM 20731. It holds 8 reactions and 4 genes.
The model file names no subsystems; reactions are grouped by the subsystem or pathway that their identifiers have in BiGG, VMH, KEGG or MetaCyc, so a group may be only a fragment of its pathway.

- (R)-2,3-Dihydroxy-3-methylbutanoate + Nicotinamide adenine dinucleotide phosphate -> (S)-2-Acetolactate + proton + Nicotinamide adenine dinucleotide phosphate - reduced in the cytosol. ketol-acid reductoisomerase (2,3-dihydroxy-3-methylbutanoate) (EC 1.1.1.86), encoded by 591001.3.164.peg.
- (S)-2-Acetolactate + proton + Nicotinamide adenine dinucleotide phosphate - reduced -> (R)-2,3-Dihydroxy-3-methylbutanoate + Nicotinamide adenine dinucleotide phosphate in the cytosol. ketol-acid reductoisomerase (2,3-dihydroxy-3-methylbutanoate) (EC 1.1.1.86), encoded by 591001.3.164.peg.
- 2-Dehydropantoate + proton + Nicotinamide adenine dinucleotide phosphate - reduced -> Nicotinamide adenine dinucleotide phosphate + (R)-Pantoate in the cytosol. 2 dehydropantoate 2 reductase (EC 1.1.1.169), encoded by g.2555.peg.980.
- Nicotinamide adenine dinucleotide phosphate + (R)-Pantoate -> 2-Dehydropantoate + proton + Nicotinamide adenine dinucleotide phosphate - reduced in the cytosol. 2 dehydropantoate 2 reductase (EC 1.1.1.169), encoded by g.2555.peg.980.
- N-[(R)-pantothenoyl]-L-cysteinate + ATP -> N-((R)-4-Phosphopantothenoyl)-L-cysteine + ADP + proton in the cytosol. ATP:Pantothenate 4-Phosphotransferase (EC 2.7.1.33), encoded by g.23271.CDS.4482.
- N-((R)-4-Phosphopantothenoyl)-L-cysteine + ADP + proton -> N-[(R)-pantothenoyl]-L-cysteinate + ATP in the cytosol. ATP:Pantothenate 4-Phosphotransferase (EC 2.7.1.33), encoded by g.23271.CDS.4482.
- ATP + pantetheine -> ADP + proton + Pantetheine 4-phosphate in the cytosol. ATP:Pantothenate 4-Phosphotransferase (EC 2.7.1.33), encoded by 591001.3.1577_9.peg.
- ADP + proton + Pantetheine 4-phosphate -> ATP + pantetheine in the cytosol. ATP:Pantothenate 4-Phosphotransferase (EC 2.7.1.33), encoded by 591001.3.1577_9.peg.